Amino sugar and nucleotide sugar metabolism in Prevotella bivia (metagenomic species pangenome msp_1404)
Subsystem of Gut microbiome atlas model msp_1404, a genome-scale metabolic model of Prevotella bivia (metagenomic species pangenome msp_1404). It holds 12 reactions.
The model file names no subsystems; reactions are grouped by the subsystem or pathway that their identifiers have in BiGG, VMH, KEGG or MetaCyc, so a group may be only a fragment of its pathway.

1. Hexosaminidase (rxn00016), EC 3.2.1.52
   H2O + Chitobiose -> 2 N-Acetyl-D-glucosamine  (cytosol)

2. D-Glucosamine 1-phosphate 1,6-phosphomutase (rxn01485), EC 5.4.2.10, 5.4.2.2
   D-Glucosamine1-phosphate <-> D-Glucosamine phosphate  (cytosol)

3. D-Glucosamine-6-phosphate ketol-isomerase(deaminating) (rxn00552), EC 3.5.99.6
   H2O + D-Glucosamine phosphate <-> NH3 + D-fructose-6-phosphate  (cytosol)

4. Acetyl-CoA:D-glucosamine-1-phosphate N-acetyltransferase (rxn03638), EC 2.3.1.157, 2.3.1.4
   Acetyl-CoA + D-Glucosamine1-phosphate -> CoA + H+ + N-Acetyl-D-glucosamine1-phosphate  (cytosol)

5. UTP:N-acetyl-alpha-D-glucosamine-1-phosphate uridylyltransferase (rxn00293), EC 2.7.7.23
   UTP + N-Acetyl-D-glucosamine1-phosphate <-> PPi + UDP-N-acetylglucosamine  (cytosol)

6. UDP-N-acetyl-D-glucosamine 2-epimerase (rxn00297), EC 5.1.3.14
   UDP-N-acetylglucosamine <-> UDP-N-acetyl-D-mannosamine  (cytosol)

7. rxn01953, EC 3.1.4.-, 5.1.3.14
   H2O + UDP-N-acetyl-D-mannosamine -> UDP + N-Acetyl-D-mannosamine  (cytosol)

8. Phosphoenolpyruvate:UDP-N-acetyl-D-glucosamine (rxn00461), EC 2.5.1.7
   UDP-N-acetylglucosamine + Phosphoenolpyruvate <-> Phosphate + H+ + UDP-N-acetylglucosamine enolpyruvate  (cytosol)

9. UDP-N-acetylmuramate:NADP+ oxidoreductase (rxn02284), EC 1.1.1.158
   NADH + H+ + UDP-N-acetylglucosamine enolpyruvate -> NAD + UDP-MurNAc  (cytosol)

10. UDP-N-acetylmuramate:NADP+ oxidoreductase (rxn02285), EC 1.1.1.158
   NADPH + H+ + UDP-N-acetylglucosamine enolpyruvate -> NADP + UDP-MurNAc  (cytosol)

11. rxn07476, EC 2.7.8.-
   Undecaprenylphosphate + UDP-L-Ara4FN <-> UDP + Undecaprenyl phosphate alpha-L-Ara4FN  (cytosol)

12. N-acetylmuramate 6-phosphate hydrolase (rxn08044), EC 4.2.1.126
   H2O + MurNAc 6-phosphate -> D-Lactate + N-Acetyl-D-glucosamine 6-phosphate  (cytosol)